Erysipelatoclostridium_2 (cgj-tang/MAMBO_MCMC_run): genome-scale metabolic model of an organism or community that the file does not name
File Erysipelatoclostridium_2.xml in the GitHub repository cgj-tang/MAMBO_MCMC_run.

The model has 998 reactions, 951 metabolites and 747 genes. Metabolites by compartment: cytosol_0 864, extracellular_0 87.
The model file names no subsystems; reactions are grouped by the subsystem or pathway that their identifiers have in BiGG, VMH, KEGG or MetaCyc, so a group may be only a fragment of its pathway.

Subsystems (reactions, genes):
- Reactions with no subsystem: 354, 254
- Transport: 93, 135
- Exchange and demand reactions: 90, 0
- Pyrimidine metabolism: 47, 41
- Purine metabolism: 40, 36
- Fatty acid biosynthesis: 24, 7
- Porphyrin and chlorophyll metabolism: 18, 10
- Phenylalanine, tyrosine and tryptophan biosynthesis: 17, 16
- Glycolysis / Gluconeogenesis: 17, 58
- Cysteine and methionine metabolism: 16, 15
- Glycine, serine and threonine metabolism: 15, 20
- Amino sugar and nucleotide sugar metabolism: 13, 24
- Arginine and proline metabolism: 13, 10
- Pentose phosphate pathway: 13, 22
- Alanine, aspartate and glutamate metabolism: 12, 22
- Terpenoid backbone biosynthesis: 12, 7
- Histidine metabolism: 11, 16
- Starch and sucrose metabolism: 11, 24
- Galactose metabolism: 11, 14
- Nicotinate and nicotinamide metabolism: 11, 10
- Pantothenate and CoA biosynthesis: 10, 8
- Lysine biosynthesis: 9, 10
- Valine, leucine and isoleucine biosynthesis: 9, 7
- Vitamin B6 metabolism: 8, 5
- Folate biosynthesis: 8, 5
- One carbon pool by folate: 8, 5
- Ubiquinone and other terpenoid-quinone biosynthesis: 8, 1
- Citrate cycle (TCA cycle): 6, 6
- Thiamine metabolism: 6, 6
- Pyruvate metabolism: 6, 9
- Streptomycin biosynthesis: 5, 7
- Glycerophospholipid metabolism: 5, 4
- Peptidoglycan biosynthesis: 5, 4
- Glyoxylate and dicarboxylate metabolism: 5, 7
- Pentose and glucuronate interconversions: 4, 7
- Propanoate metabolism: 4, 6
- Fructose and mannose metabolism: 3, 3
- D-Glutamine and D-glutamate metabolism: 3, 4
- Valine, leucine and isoleucine degradation: 3, 1
- superpathway of chorismate metabolism: 3, 1
- Methane metabolism: 2, 6
- D-Alanine metabolism: 2, 5
- Riboflavin metabolism: 2, 1
- Phenylalanine metabolism: 2, 3
- Glycerolipid metabolism: 2, 3
- Phosphonate and phosphinate metabolism: 2, 2
- Glutathione metabolism: 2, 6
- Carbon fixation in photosynthetic organisms: 2, 7
- Lysine degradation: 2, 1
- Nitrogen metabolism: 2, 1
- Biotin metabolism: 2, 3
- Taurine and hypotaurine metabolism: 1, 2
- Benzoate degradation: 1, 3
- S-adenosyl-L-methionine cycle I: 1, 1
- Aminobenzoate degradation: 1, 1
- ophiobolin F biosynthesis: 1, 1
- Biosynthesis of siderophore group nonribosomal peptides: 1, 1
- superpathway of phospholipid biosynthesis I (bacteria): 1, 2
- ATP biosynthesis: 1, 7
- sedoheptulose bisphosphate bypass: 1, 4
- superpathway of methylglyoxal degradation: 1, 2
- Butirosin and neomycin biosynthesis: 1, 1
- L-lysine biosynthesis I: 1, 2
- superpathway of histidine, purine, and pyrimidine biosynthesis: 1, 3
- enterobacterial common antigen biosynthesis: 1, 1
- (aminomethyl)phosphonate degradation: 1, 3
- aminopropanol phosphate biosynthesis II: 1, 0
- Tropane, piperidine and pyridine alkaloid biosynthesis: 1, 0
- poly(ribitol phosphate) wall teichoic acid biosynthesis I (B. subtilis): 1, 0
- L-isoleucine degradation I: 1, 0
- L-leucine degradation I: 1, 0

Biomass reaction GramPositiveBiomass auto biomass: 37.16 H2O + 41.2914 ATP + 0.00793966 NAD + 0.00793966 NADP + 0.00793966 CoA + 0.00793966 FAD + 0.00793966 Pyridoxal phosphate + 0.00793966 S-Adenosyl-L-methionine + 0.261005 L-Glutamate + 0.00793966 Heme + 0.00793966 Mn2+ + 0.409331 Glycine + 0.00793966 Zn2+ + 0.267561 L-Alanine + 0.0424026 GTP + 0.323695 L-Lysine + 0.148326 L-Aspartate + 0.00793966 GSH + 0.00793966 Sulfate + 0.193398 L-Arginine + 0.0261242 CTP + 0.261005 L-Glutamine + 0.216753 L-Serine + 0.00793966 TPP + 0.00793966 Cu2+ + 0.113498 L-Methionine + 0.0282247 UTP + 0.00793966 Ca2+ + 0.0544956 L-Tryptophan + 0.176189 L-Phenylalanine + 0.11104 L-Tyrosine + 0.056954 L-Cysteine + 0.00793966 Tetrahydrofolate + 0.00793966 Cl- + 0.34746 L-Leucine + 0.0184434 dATP + 0.00793966 Putrescine + 0.0819482 L-Histidine + 0.161028 L-Proline + 0.148326 L-Asparagine + 0.00793966 Co2+ + 0.307716 L-Valine + 0.186842 L-Threonine + 0.00793966 Calomide + 0.00793966 10-Formyltetrahydrofolate + 0.00793966 K+ + 0.00793966 Riboflavin + 0.0084352 dGTP + 0.00793966 Mg + 0.00793966 Spermidine + 0.270429 L-Isoleucine + 0.00793966 5-Methyltetrahydrofolate + 0.0084352 dCTP + 0.0184434 TTP + 0.00793966 Siroheme + 0.00180606 Bactoprenyl diphosphate + 0.00793966 Fe2+ + 0.00793966 fe3 + 0.00180606 tcam + 0.00793966 ACP + 0.00793966 2-Demethylmenaquinone 8 + 0.00793966 Menaquinone 8 + 0.00858713 phosphatidylethanolamine dioctadecanoyl + 0.00858713 Phosphatidylglycerol dioctadecanoyl + 0.00793966 Ubiquinone-8 + 0.00180606 Peptidoglycan polymer (n subunits) + 0.00180606 glycerol teichoic acid (n=45), linked, unsubstituted + 0.00180606 glycerol teichoic acid (n=45), linked, D-ala substituted + 0.00180606 glycerol teichoic acid (n=45), linked, glucose substituted + 0.00858713 Diisoheptadecanoylphosphatidylethanolamine + 0.00858713 Dianteisoheptadecanoylphosphatidylethanolamine + 0.00858713 Diisoheptadecanoylphosphatidylglycerol + 0.00858713 Dianteisoheptadecanoylphosphatidylglycerol + 0.00180606 Stearoyllipoteichoic acid (n=24), linked, unsubstituted + 0.00180606 Isoheptadecanoyllipoteichoic acid (n=24), linked, unsubstituted + 0.00180606 Anteisoheptadecanoyllipoteichoic acid (n=24), linked, unsubstituted + 0.00180606 Stearoyllipoteichoic acid (n=24), linked, glucose substituted + 0.00180606 Isoheptadecanoyllipoteichoic acid (n=24), linked, glucose substituted + 0.00180606 Anteisoheptadecanoyllipoteichoic acid (n=24), linked, glucose substituted + 0.00180606 Stearoyllipoteichoic acid (n=24), linked, N-acetyl-D-glucosamine + 0.00180606 Isoheptadecanoyllipoteichoic acid (n=24), linked, N-acetyl-D-glucosamine + 0.00180606 Anteisoheptadecanoyllipoteichoic acid (n=24), linked, N-acetyl-D-glucosamine + 0.00180606 Stearoyllipoteichoic acid (n=24), linked, D-alanine substituted + 0.00180606 Isoheptadecanoyllipoteichoic acid (n=24), linked, D-alanine substituted + 0.00180606 Anteisoheptadecanoyllipoteichoic acid (n=24), linked, D-alanine substituted + 0.00858713 Stearoylcardiolipin (B. subtilis) + 0.00858713 Isoheptadecanoylcardiolipin (B. subtilis) + 0.00858713 Anteisoheptadecanoylcardiolipin (B. subtilis) + Protein biosynthesis + DNA replication + RNA transcription => 41.257 ADP + 41.2491 Phosphate + 0.184903 PPi + 41.257 H+ + 0.00793966 Dimethylbenzimidazole + 0.00793966 Cobinamide + Biomass + 0.00793966 apo-ACP + 0.00722423 Peptidoglycan polymer (n-1 subunits)